AGORA2 Campylobacter coli RM2228: Vitamin B2 metabolism
Organism: Campylobacter coli RM2228
11 reactions and 11 genes.

1. 3,4-Dihydroxy-2-butanone-4-phosphate synthase (DB4PS), EC 4.1.99.12
   D-ribulose 5-phosphate(2-) => 3,4-dihydroxy-2-butanone 4-phosphate + Formate + H+  (cytosol)
   Genes: 306254.7.492_6.peg

2. riboflavin synthase (RBFSa), EC 2.5.1.9
   4-(1-D-Ribitylamino)-5-aminouracil + 3,4-dihydroxy-2-butanone 4-phosphate => 6,7-Dimethyl-8-(1-D-ribityl)lumazine + 2 H2O + phosphate  (cytosol)
   Genes: 306254.7.1026_8.peg

3. riboflavin synthase (RBFSb), EC 2.5.1.9
   2 6,7-Dimethyl-8-(1-D-ribityl)lumazine => 4-(1-D-Ribitylamino)-5-aminouracil + Riboflavin  (cytosol)
   Genes: 306254.7.580_10.peg

4. Riboflavin Kinase (RBFK), EC 2.7.1.26
   ATP + Riboflavin => ADP + FMN + H+  (cytosol)
   Genes: 306254.7.512_17_19.peg

5. FMN Adenylyltransferase (FMNAT), EC 2.7.7.2
   ATP + FMN + H+ => FAD + Diphosphate  (cytosol)
   Genes: 306254.7.512_17_19.peg

6. diaminohydroxyphosphoribosylaminopryrimidine deaminase (25drapp) (DHPPDA2), EC 3.5.4.26
   2,5-Diamino-6-(ribosylamino)-4-(3H)-pyrimidinone 5-phosphate + H2O + H+ => 5-Amino-6-(5-phosphoribosylamino)uracil + Ammonium  (cytosol)
   Genes: 306254.7."1173_2_5.peg or 306254.7.1252_4".peg

7. 5-amino-6-(5-phosphoribosylamino)uracil reductase (APRAUR), EC 1.1.1.193
   5-Amino-6-(5-phosphoribosylamino)uracil + H+ + NADPH => 5-Amino-6-(5-phosphoribitylamino)uracil + NADP+  (cytosol)
   Genes: 306254.7.1173_2_5.peg

8. pyrimidine phosphatase (PMDPHT), EC 3.1.3.-
   5-Amino-6-(5-phosphoribitylamino)uracil + H2O => 4-(1-D-Ribitylamino)-5-aminouracil + phosphate  (cytosol)

9. GTP cyclohydrolase II (GTPCII), EC 3.5.4.25
   GTP + 3 H2O => 2,5-Diamino-6-hydroxy-4-(5-phosphoribosylamino)-pyrimidine + Formate + 2 H+ + Diphosphate  (cytosol)
   Genes: 306254.7."1346.peg or 306254.7.492_6".peg

10. diaminohydroxyphosphoribosylaminopyrimidine deaminase (DHPPDA), EC 3.5.4.26
   2,5-Diamino-6-hydroxy-4-(5-phosphoribosylamino)-pyrimidine + H2O + H+ => 5-Amino-6-(5-phosphoribosylamino)uracil + Ammonium  (cytosol)
   Genes: CCO_RS05765 and CCO_RS05765

11. GTP diphosphokinase (GTPDPK), EC 2.7.6.5
   ATP + GTP => AMP + Guanosine 3-diphosphate 5-triphosphate + H+  (cytosol)
   Genes: CCO_RS01585